# Cardiolipin Biosynthesis CL(18:1(9Z)/20:3(11Z,14Z,17Z)/22:6(4Z,7Z,10Z,13Z,16Z,19Z)/18:1(9Z)) (PW298589)

Organism: Mus musculus
Category: Metabolic
Propagated by homology from PW217218

## Description
Cardiolipin (CL) is an important component of the inner mitochondrial membrane where it constitutes about 20% of the total lipid composition. It is essential for the optimal function of numerous enzymes that are involved in mitochondrial energy metabolism (Wikipedia). Cardiolipin biosynthesis occurs mainly in the mitochondria, but there also exists an alternative synthesis route for CDP-diacylglycerol that takes place in the endoplasmic reticulum. This second route may supplement this pathway. All membrane-localized enzymes are coloured dark green in the image. First, dihydroxyacetone phosphate (or glycerone phosphate) from glycolysis is used by the cytosolic enzyme glycerol-3-phosphate dehydrogenase [NAD(+)] to synthesize sn-glycerol 3-phosphate. Second, the mitochondrial outer membrane enzyme glycerol-3-phosphate acyltransferase esterifies an acyl-group to the sn-1 position of sn-glycerol 3-phosphate to form 1-acyl-sn-glycerol 3-phosphate (lysophosphatidic acid or LPA). Third, the enzyme 1-acyl-sn-glycerol-3-phosphate acyltransferase converts LPA into phosphatidic acid (PA or 1,2-diacyl-sn-glycerol 3-phosphate) by esterifying an acyl-group to the sn-2 position of the glycerol backbone. PA is then transferred to the inner mitochondrial membrane to continue cardiolipin synthesis. Fourth, magnesium-dependent phosphatidate cytidylyltransferase catalyzes the conversion of PA into CDP-diacylglycerol. Fifth, CDP-diacylglycerol--glycerol-3-phosphate 3-phosphatidyltransferase synthesizes phosphatidylglycerophosphate (PGP). Sixth, phosphatidylglycerophosphatase and protein-tyrosine phosphatase dephosphorylates PGP to form phosphatidylglycerol (PG). Last, cardiolipin synthase catalyzes the synthesis of cardiolipin by transferring a phosphatidyl group from a second CDP-diacylglycerol to PG. It requires a divalent metal cation cofactor.

## Reactions among these elements
1. Dihydroxyacetone phosphate + NADH => Glycerol 3-phosphate + NAD; catalyst: Glycerol-3-phosphate dehydrogenase [NAD(+)], cytoplasmic (Gpd1)
2. Oleoyl-CoA + Glycerol 3-phosphate => Coenzyme A + LysoPA(18:1(9Z)/0:0); catalyst: Glycerol-3-phosphate acyltransferase (Gpam), glycerol-3-phosphate acyltransferase

## Proteins
Glycerol-3-phosphate dehydrogenase [NAD(+)], cytoplasmic (Gpd1, P13707); Glycerol-3-phosphate dehydrogenase [NAD(+)], cytoplasmic (Gpd1, Q5DTS5); 1-Acyl-sn-glycerol-3-phosphate acyltransferase epsilon (Agpat5, Q9D1E8); 1-acyl-sn-glycerol-3-phosphate acyltransferase epsilon (Agpat5, Q8CGN6); Phosphatidate cytidylyltransferase 2 (Cds2, Q99L43); Phosphatidate cytidylyltransferase 2 (Cds2, Q6NSU1); CDP-diacylglycerol--glycerol-3-phosphate 3-phosphatidyltransferase, mitochondrial (Pgs1, Q8BHF7); CDP-diacylglycerol--glycerol-3-phosphate 3-phosphatidyltransferase, mitochondrial (Pgs1, Q8R4R7); Phosphatidylglycerophosphatase and protein-tyrosine phosphatase 1 (Ptpmt1, Q66GT5); Phosphatidylglycerophosphatase and protein-tyrosine phosphatase 1 (Ptpmt1, Q9D622); Glycerol-3-phosphate acyltransferase; Cardiolipin synthase

## Genes in the diagram
Gpam, Crls1

## Metabolites
CDP-DG(22:6(4Z,7Z,10Z,13Z,16Z,19Z)/18:1(9Z)); Coenzyme A; Cytidine monophosphate; Cytidine triphosphate; Dihydroxyacetone phosphate; Eicosatrienoyl-CoA; Glycerol 3-phosphate; Hydrogen Ion; LysoPA(18:1(9Z)/0:0); NAD; NADH; Oleoyl-CoA; PG(16:0/16:0); Phosphate; Pyrophosphate; Water